Arachidonic acid metabolism in Psychrobacter arcticus (strain DSM 17307 / 273-4)
Subsystem of Path2Models BMID000000141707, a genome-scale metabolic model of Psychrobacter arcticus (strain DSM 17307 / 273-4). It holds 2 reactions and 3 genes.
The model assigns no subsystems; reactions are grouped by the KEGG pathway of their KEGG reaction, so a group may be only a fragment of its pathway. Arrows are two-way because the pipeline did not curate directions.

1. Phosphatidylcholine 2-acylhydrolase (MNXR48431_i), EC 3.1.1.4
   arachidonate + 1-acylglycerophosphocholine ⇌ a 1,2-diacyl-sn-glycero-3-phosphocholine + H2O  (intracellular)
   Genes: Psyc_0231

2. (5-Glutamyl)-peptide:amino-acid 5-glutamyltransferase (MNXR59551_i), EC 2.3.2.2
   H(+) + an L-amino acid + leukotriene C4 ⇌ 5-L-glutamyl amino acid + leukotriene D4  (intracellular)
   Genes: Psyc_1176 or MetaCyc_GI3A_1208_MONOMER